Path2Models BMID000000140927: Stilbenoid, diarylheptanoid and gingerol biosynthesis
Organism: Streptococcus pyogenes serotype M2 (strain MGAS10270)
1 reaction and 1 gene.
The model assigns no subsystems; reactions are grouped by the KEGG pathway of their KEGG reaction, so a group may be only a fragment of its pathway. Arrows are two-way because the pipeline did not curate directions.

1. R04257 (MNXR59619_i), EC 1.14.-.-
   piceatannol ⇌ trans-resveratrol  (intracellular)
   Genes: MGAS10270_Spy1046